One subsystem of 1776045.0 (lanl/friendlyNets), a genome-scale metabolic model of Clostridium sp. C105KSO13: 14 reactions and 22 genes.
The model file names no subsystems; reactions are grouped by the subsystem or pathway that their identifiers have in BiGG, VMH, KEGG or MetaCyc, so a group may be only a fragment of its pathway.

- Oxaloacetate + ATP → CO2 + Phosphoenolpyruvate + ADP in the cytosol. ATP:oxaloacetate carboxy-lyase (transphosphorylating;phosphoenolpyruvate-forming) (EC 4.1.1.49), encoded by WP_089984308.1.
- 2-Phospho-D-glycerate ⇌ H2O + Phosphoenolpyruvate in the cytosol. 2-phospho-D-glycerate hydro-lyase (phosphoenolpyruvate-forming) (EC 4.2.1.11), encoded by WP_089984054.1 or WP_089984594.1.
- Glyceraldehyde3-phosphate + NAD + Phosphate ⇌ 1,3-Bisphospho-D-glycerate + NADH + H+ in the cytosol. D-Glyceraldehyde-3-phosphate:NAD+ oxidoreductase(phosphorylating) (EC 1.2.1.12, 1.2.1.59), encoded by WP_089984226.1.
- ATP + 3-Phosphoglycerate ⇌ ADP + 1,3-Bisphospho-D-glycerate in the cytosol. ATP:3-phospho-D-glycerate 1-phosphotransferase (EC 2.7.2.3), encoded by WP_089984227.1.
- beta-D-Glucose 6-phosphate ⇌ D-fructose-6-phosphate in the cytosol. beta-D-Glucose 6-phosphate ketol-isomerase (EC 5.3.1.9), encoded by WP_089983871.1.
- NAD + L-Lactate ⇌ NADH + Pyruvate + H+ in the cytosol. (S)-Lactate:NAD+ oxidoreductase (EC 1.1.1.27), encoded by WP_089985470.1 or WP_089985227.1.
- ATP + Pyruvate → ADP + Phosphoenolpyruvate + H+ in the cytosol. ATP:pyruvate 2-O-phosphotransferase (EC 2.7.1.40), encoded by WP_089984234.1 or WP_089983687.1.
- Pyruvate + TPP + H+ → 2-Hydroxyethyl-ThPP + CO2 in the cytosol. pyruvate:thiamin diphosphate acetaldehydetransferase (decarboxylating) (EC 1.2.4.1, 2.2.1.6, 4.1.1.1), encoded by (WP_089984289.1 or WP_089984005.1) and (WP_089985425.1 or WP_089984004.1).
- Glyceraldehyde3-phosphate ⇌ Glycerone-phosphate in the cytosol. D-glyceraldehyde-3-phosphate aldose-ketose-isomerase (EC 5.3.1.1), encoded by WP_089984228.1.
- 2-Phospho-D-glycerate ⇌ 3-Phosphoglycerate in the cytosol. 2-Phospho-D-glycerate 2,3-phosphomutase (EC 5.4.2.1, 5.4.2.11, 5.4.2.12), encoded by WP_089984229.1 or WP_089985666.1.
- Ethanol + NAD ⇌ NADH + H+ + Acetaldehyde in the cytosol. Ethanol:NAD+ oxidoreductase (EC 1.1.1.1, 1.1.1.71), encoded by WP_089982790.1 or WP_176699211.1.
- H2O + NAD + Acetaldehyde → NADH + Acetate + 2 H+ in the cytosol. Acetaldehyde:NAD+ oxidoreductase (EC 1.2.1.3, 1.2.1.5), encoded by WP_089984582.1.
- H2O + NADP + Acetaldehyde ⇌ NADPH + Acetate + 2 H+ in the cytosol. Acetaldehyde:NADP+ oxidoreductase (EC 1.2.1.3, 1.2.1.4, 1.2.1.5), encoded by WP_089983359.1.
- D-Glucose ⇌ beta-D-Glucose in the cytosol. D-glucose 1-epimerase (EC 5.1.3.3), encoded by WP_089984209.1.

Genes: WP_089984308.1, WP_089984234.1, WP_089983687.1, WP_089984226.1, WP_089984582.1, WP_089983871.1, WP_089985470.1, WP_089985227.1, WP_089984228.1, WP_089984227.1, WP_089984229.1, WP_089985666.1, WP_089982790.1, WP_176699211.1, WP_089984289.1, WP_089984005.1, WP_089985425.1, WP_089984004.1, WP_089984054.1, WP_089984594.1, WP_089983359.1, WP_089984209.1

Subsystem: Glycolysis / Gluconeogenesis